A KEGG organism pathway
Organism: Mycolicibacterium poriferae (Prokaryotes > Bacteria > Actinomycetota > Mycolicibacterium) (part 1 of 2)
Derived from the reference map by orthology, which does not show that the pathway is active here.

[Reaction sequence 1]
1) Cob(II)yrinate a,c diamide => Adenosyl cobyrinate a,c diamide. 2 ATP + 2 Cob(II)yrinate a,c diamide + [Reduced NADPH---hemoprotein reductase] <=> 2 Triphosphate + 2 Adenosyl cobyrinate a,c diamide + [Oxidized NADPH---hemoprotein reductase] (R12184, EC 2.5.1.17). Catalysed by cob(I)alamin adenosyltransferase: MPOR_44190; cob(I)alamin adenosyltransferase: cobO (MPOR_26280).
2) Adenosyl cobyrinate a,c diamide => Adenosyl cobyrinate hexaamide. Adenosyl cobyrinate a,c diamide + 4 L-Glutamine + 4 ATP + 4 H2O <=> Adenosyl cobyrinate hexaamide + 4 L-Glutamate + 4 Orthophosphate + 4 ADP (R05225, EC 6.3.5.10). Catalysed by adenosylcobyric acid synthase: cobQ (MPOR_08730).
3) Adenosyl cobyrinate hexaamide => Adenosyl cobinamide. ATP + Adenosyl cobyrinate hexaamide + (R)-1-Aminopropan-2-ol <=> ADP + Orthophosphate + Adenosyl cobinamide (R07302, EC 6.3.1.10). Catalysed by adenosylcobinamide-phosphate synthase: cobD (MPOR_39150).
4) Adenosyl cobinamide => Adenosyl cobinamide phosphate. Adenosyl cobinamide + ATP <=> Adenosyl cobinamide phosphate + ADP (R05221, EC 2.7.1.156). Catalysed by adenosylcobinamide kinase / adenosylcobinamide-phosphate guanylyltransferase: cobU (MPOR_08750). Alternatively: Adenosyl cobinamide + GTP <=> Adenosyl cobinamide phosphate + GDP (R06558, EC 2.7.1.156). Catalysed by adenosylcobinamide kinase / adenosylcobinamide-phosphate guanylyltransferase: cobU.
  Alternative to steps 3-4: Adenosyl cobyrinate hexaamide => Adenosyl cobinamide phosphate. Adenosyl cobyrinate hexaamide + D-1-Aminopropan-2-ol O-phosphate + ATP <=> Adenosyl cobinamide phosphate + ADP + Orthophosphate (R06529, EC 6.3.1.10). Catalysed by adenosylcobinamide-phosphate synthase: cobD.
5) Adenosyl cobinamide phosphate => Adenosine-GDP-cobinamide. Adenosyl cobinamide phosphate + GTP <=> Adenosine-GDP-cobinamide + Diphosphate (R05222, EC 2.7.7.62). Catalysed by adenosylcobinamide kinase / adenosylcobinamide-phosphate guanylyltransferase: cobU.
6) New starting compound: Dimethylbenzimidazole => N1-(5-Phospho-alpha-D-ribosyl)-5,6-dimethylbenzimidazole. Nicotinate D-ribonucleotide + Dimethylbenzimidazole <=> Nicotinate + N1-(5-Phospho-alpha-D-ribosyl)-5,6-dimethylbenzimidazole + H+ (R04148, EC 2.4.2.21). Catalysed by nicotinate-nucleotide--dimethylbenzimidazole phosphoribosyltransferase: cobT (MPOR_38770).
7) N1-(5-Phospho-alpha-D-ribosyl)-5,6-dimethylbenzimidazole => alpha-Ribazole. N1-(5-Phospho-alpha-D-ribosyl)-5,6-dimethylbenzimidazole + H2O <=> alpha-Ribazole + Orthophosphate (R04594, EC 3.1.3.73). Catalysed by ribonuclease H / adenosylcobalamin/alpha-ribazole phosphatase: MPOR_39090.
8) Adenosine-GDP-cobinamide + alpha-Ribazole => Cobamide coenzyme. Cobamide coenzyme + GMP <=> Adenosine-GDP-cobinamide + alpha-Ribazole (R05223, EC 2.7.8.26). Catalysed by adenosylcobinamide-GDP ribazoletransferase: cobS (MPOR_38780).

[Reaction sequence 2]
1) L-Glutamyl-tRNA(Glu) => (S)-4-Amino-5-oxopentanoate. L-Glutamyl-tRNA(Glu) + NADPH + H+ <=> (S)-4-Amino-5-oxopentanoate + tRNA(Glu) + NADP+ (R04109, EC 1.2.1.70). Catalysed by glutamyl-tRNA reductase: hemA (MPOR_11890).
2) (S)-4-Amino-5-oxopentanoate => 5-Aminolevulinate. 5-Aminolevulinate <=> (S)-4-Amino-5-oxopentanoate (R02272, EC 5.4.3.8). Catalysed by glutamate-1-semialdehyde 2,1-aminomutase: hemL (MPOR_12070).
3) 5-Aminolevulinate => Porphobilinogen. 2 5-Aminolevulinate <=> Porphobilinogen + 2 H2O (R00036, EC 4.2.1.24). Catalysed by porphobilinogen synthase: hemB (MPOR_11920).
4) Porphobilinogen => Hydroxymethylbilane. 4 Porphobilinogen + H2O <=> Hydroxymethylbilane + 4 Ammonia (R00084, EC 2.5.1.61). Catalysed by hydroxymethylbilane synthase: hemC (MPOR_11900).
5) Hydroxymethylbilane => Uroporphyrinogen III. Hydroxymethylbilane <=> Uroporphyrinogen III + H2O (R03165, EC 4.2.1.75). Catalysed by uroporphyrinogen-III synthase: MPOR_08320; uroporphyrinogen III methyltransferase / synthase: hemD (MPOR_11910).
6) Uroporphyrinogen III => Coproporphyrinogen III. Uroporphyrinogen III <=> Coproporphyrinogen III + 4 CO2 (R03197, EC 4.1.1.37). Catalysed by uroporphyrinogen decarboxylase: hemE (MPOR_27940).
7) Coproporphyrinogen III => Coproporphyrin III. Coproporphyrinogen III + 3 Oxygen <=> Coproporphyrin III + 3 Hydrogen peroxide (R04178, EC 1.3.3.15). Catalysed by protoporphyrinogen/coproporphyrinogen III oxidase: hemG_2 (MPOR_27950).
8) Coproporphyrin III => Fe-coproporphyrin III. Fe-coproporphyrin III + 2 H+ <=> Coproporphyrin III + Fe2+ (R11329, EC 4.99.1.9). Catalysed by protoporphyrin/coproporphyrin ferrochelatase: hemH (MPOR_30690).
9) Fe-coproporphyrin III => Heme. Fe-coproporphyrin III + 2 Hydrogen peroxide <=> Heme + 2 CO2 + 4 H2O (R11522, EC 1.3.98.5). Catalysed by hydrogen peroxide-dependent heme synthase: MPOR_27960.

[Reaction sequence 3]
1) L-Glutamyl-tRNA(Glu) => (S)-4-Amino-5-oxopentanoate. Reaction R04109 (hemA), as in step 1 of reaction sequence 2.
2) (S)-4-Amino-5-oxopentanoate => 5-Aminolevulinate. Reaction R02272 (hemL), as in step 2 of reaction sequence 2.
3) 5-Aminolevulinate => Porphobilinogen. Reaction R00036 (hemB), as in step 3 of reaction sequence 2.
4) Porphobilinogen => Hydroxymethylbilane. Reaction R00084 (hemC), as in step 4 of reaction sequence 2.
5) Hydroxymethylbilane => Uroporphyrinogen III. Reaction R03165 (MPOR_08320, hemD), as in step 5 of reaction sequence 2.
6) Uroporphyrinogen III => Precorrin 2. 2 S-Adenosyl-L-methionine + Uroporphyrinogen III <=> 2 S-Adenosyl-L-homocysteine + Precorrin 2 (R03194, EC 2.1.1.107). Catalysed by uroporphyrin-III C-methyltransferase / precorrin-2 dehydrogenase / sirohydrochlorin ferrochelatase: cobA (MPOR_26300); uroporphyrinogen III methyltransferase / synthase: hemD.
7) Precorrin 2 => Sirohydrochlorin. Precorrin 2 + NAD+ <=> Sirohydrochlorin + NADH + H+ (R03947, EC 1.3.1.76). Catalysed by uroporphyrin-III C-methyltransferase / precorrin-2 dehydrogenase / sirohydrochlorin ferrochelatase: cobA.
8) Sirohydrochlorin => Siroheme. Siroheme + 2 H+ <=> Fe2+ + Sirohydrochlorin (R02864, EC 4.99.1.4). Catalysed by uroporphyrin-III C-methyltransferase / precorrin-2 dehydrogenase / sirohydrochlorin ferrochelatase: cobA.

[Reaction sequence 4 (genes listed for only part of it)]
1) GTP => Formamidopyrimidine nucleoside triphosphate. GTP + H2O <=> Formamidopyrimidine nucleoside triphosphate (R00428, EC 3.5.4.16). Catalysed by GTP cyclohydrolase IA: MPOR_00220, MPOR_00230, folE (MPOR_54700).
2) Formamidopyrimidine nucleoside triphosphate => 2,5-Diaminopyrimidine nucleoside triphosphate. Formamidopyrimidine nucleoside triphosphate + H2O <=> 2,5-Diaminopyrimidine nucleoside triphosphate + Formate (R05046, EC 3.5.4.16). Catalysed by GTP cyclohydrolase IA: MPOR_00220, MPOR_00230, folE.
3) 2,5-Diaminopyrimidine nucleoside triphosphate <=> 2,5-Diamino-6-(5'-triphosphoryl-3',4'-trihydroxy-2'-oxopentyl)-amino-4-oxopyrimidine (R05048, EC 3.5.4.16). Catalysed by GTP cyclohydrolase IA: MPOR_00220, MPOR_00230, folE.
4) 2,5-Diamino-6-(5'-triphosphoryl-3',4'-trihydroxy-2'-oxopentyl)-amino-4-oxopyrimidine => 7,8-Dihydroneopterin 3'-triphosphate. 7,8-Dihydroneopterin 3'-triphosphate + H2O <=> 2,5-Diamino-6-(5'-triphosphoryl-3',4'-trihydroxy-2'-oxopentyl)-amino-4-oxopyrimidine (R04639, EC 3.5.4.16). Catalysed by GTP cyclohydrolase IA: MPOR_00220, MPOR_00230, folE.
5) 7,8-Dihydroneopterin 3'-triphosphate => Dihydroneopterin phosphate. Reaction R04638. No gene is listed for this step.
6) Dihydroneopterin phosphate => 7,8-Dihydroneopterin. Reaction R04621. No gene is listed for this step.
  Alternative to steps 5-6: 7,8-Dihydroneopterin 3'-triphosphate => 7,8-Dihydroneopterin. 7,8-Dihydroneopterin 3'-triphosphate + 3 H2O <=> 7,8-Dihydroneopterin + 3 Orthophosphate (R04620, EC 3.1.3.1). Catalysed by alkaline phosphatase D: phoD (MPOR_13260).
7) 7,8-Dihydroneopterin => 6-(Hydroxymethyl)-7,8-dihydropterin. 7,8-Dihydroneopterin <=> Glycolaldehyde + 6-(Hydroxymethyl)-7,8-dihydropterin (R03504, EC 4.1.2.25). Catalysed by 7,8-dihydroneopterin aldolase/epimerase/oxygenase: folB_1 (MPOR_00200), folB_2 (MPOR_54680).
8) 6-(Hydroxymethyl)-7,8-dihydropterin => 6-Hydroxymethyl-7,8-dihydropterin diphosphate. ATP + 6-(Hydroxymethyl)-7,8-dihydropterin <=> AMP + 6-Hydroxymethyl-7,8-dihydropterin diphosphate (R03503, EC 2.7.6.3). Catalysed by 2-amino-4-hydroxy-6-hydroxymethyldihydropteridine diphosphokinase: MPOR_00190, folK (MPOR_54670).
9) From the product of step 7: 6-(Hydroxymethyl)-7,8-dihydropterin => Dihydropteroate. 6-(Hydroxymethyl)-7,8-dihydropterin + 4-Aminobenzoate <=> Dihydropteroate + H2O (R03066, EC 2.5.1.15). Catalysed by dihydropteroate synthase: folP_1 (MPOR_00210), folP_2 (MPOR_45720), folP_3 (MPOR_54690).
10) From the product of step 8: 6-Hydroxymethyl-7,8-dihydropterin diphosphate => Dihydropteroate. 6-Hydroxymethyl-7,8-dihydropterin diphosphate + 4-Aminobenzoate <=> Diphosphate + Dihydropteroate (R03067, EC 2.5.1.15). Catalysed by dihydropteroate synthase: folP_1, folP_2, folP_3.
11) Dihydropteroate => Dihydrofolate. ATP + Dihydropteroate + L-Glutamate <=> ADP + Orthophosphate + Dihydrofolate (R02237, EC 6.3.2.12, 6.3.2.17). Catalysed by dihydrofolate synthase / folylpolyglutamate synthase: folC (MPOR_41070).
12) Dihydrofolate <=> Tetrahydrofolate. Tetrahydrofolate + NAD+ <=> Dihydrofolate + NADH + H+ (R00936, EC 1.5.1.3). Catalysed by dihydrofolate reductase: folA (MPOR_26980). Alternatively: Tetrahydrofolate + NADP+ <=> Dihydrofolate + NADPH + H+ (R00939, EC 1.5.1.3). Catalysed by dihydrofolate reductase: folA.

[Reaction sequence 5]
1) UMP <=> UDP. ATP + UMP <=> ADP + UDP (R00158, EC 2.7.4.22). Catalysed by uridylate kinase: pyrH (MPOR_25480).
2) UDP <=> UTP. ATP + UDP <=> ADP + UTP (R00156, EC 2.7.4.6). Catalysed by nucleoside-diphosphate kinase: ndk (MPOR_41050).
3) UTP => CTP. ATP + UTP + Ammonia <=> ADP + Orthophosphate + CTP (R00571, EC 6.3.4.2). Catalysed by CTP synthase: pyrG (MPOR_32260). Alternatively: ATP + UTP + L-Glutamine + H2O <=> ADP + Orthophosphate + CTP + L-Glutamate (R00573, EC 6.3.4.2). Catalysed by CTP synthase: pyrG.
4) CTP <=> CDP. ATP + CDP <=> ADP + CTP (R00570, EC 2.7.4.6). Catalysed by nucleoside-diphosphate kinase: ndk.

[Reaction sequence 6]
1) L-Aspartate => Iminoaspartate. L-Aspartate + Oxygen <=> Iminoaspartate + Hydrogen peroxide (R00481, EC 1.4.3.16). Catalysed by L-aspartate oxidase: nadB (MPOR_31090).
2) Iminoaspartate => Quinolinate. Quinolinate + 2 H2O + Orthophosphate <=> Iminoaspartate + Glycerone phosphate (R04292, EC 2.5.1.72). Catalysed by quinolinate synthase: nadA (MPOR_31080).
3) Quinolinate => Nicotinate D-ribonucleotide. Nicotinate D-ribonucleotide + Diphosphate + CO2 <=> Quinolinate + 5-Phospho-alpha-D-ribose 1-diphosphate (R03348, EC 2.4.2.19). Catalysed by nicotinate-nucleotide pyrophosphorylase (carboxylating): nadC (MPOR_31100).
4) Nicotinate D-ribonucleotide => Deamino-NAD+. ATP + Nicotinate D-ribonucleotide <=> Diphosphate + Deamino-NAD+ (R03005, EC 2.7.7.18). Catalysed by nicotinate-nucleotide adenylyltransferase: nadD (MPOR_40840).
5) Deamino-NAD+ => NAD+. ATP + Deamino-NAD+ + L-Glutamine + H2O <=> AMP + Diphosphate + NAD+ + L-Glutamate (R00257, EC 6.3.5.1). Catalysed by NAD+ synthase (glutamine-hydrolysing): nadE (MPOR_40940).

[Reaction sequence 7]
1) Pantothenate => D-4'-Phosphopantothenate. ATP + Pantothenate <=> ADP + D-4'-Phosphopantothenate (R03018, EC 2.7.1.33). Catalysed by type I pantothenate kinase: coaA (MPOR_47220); type III pantothenate kinase: MPOR_00120, coaX (MPOR_54610).
2) D-4'-Phosphopantothenate => (R)-4'-Phosphopantothenoyl-L-cysteine. CTP + D-4'-Phosphopantothenate + L-Cysteine <=> CMP + Diphosphate + (R)-4'-Phosphopantothenoyl-L-cysteine (R04231, EC 6.3.2.5). Catalysed by phosphopantothenoylcysteine decarboxylase / phosphopantothenate---cysteine ligase: coaBC (MPOR_29860).
3) (R)-4'-Phosphopantothenoyl-L-cysteine => Pantetheine 4'-phosphate. (R)-4'-Phosphopantothenoyl-L-cysteine <=> Pantetheine 4'-phosphate + CO2 (R03269, EC 4.1.1.36). Catalysed by phosphopantothenoylcysteine decarboxylase / phosphopantothenate---cysteine ligase: coaBC.
4) Pantetheine 4'-phosphate => Dephospho-CoA. ATP + Pantetheine 4'-phosphate <=> Diphosphate + Dephospho-CoA (R03035, EC 2.7.7.3). Catalysed by pantetheine-phosphate adenylyltransferase: coaD (MPOR_24990).
5) Dephospho-CoA => CoA. ATP + Dephospho-CoA <=> ADP + CoA (R00130, EC 2.7.1.24). Catalysed by dephospho-CoA kinase: coaE (MPOR_31750).

[Reaction sequence 8]
1) Pimeloyl-[acyl-carrier protein] => 8-Amino-7-oxononanoate. Pimeloyl-[acyl-carrier protein] + L-Alanine <=> 8-Amino-7-oxononanoate + Acyl-carrier protein + CO2 (R10124, EC 2.3.1.47). Catalysed by 8-amino-7-oxononanoate synthase: bioF (MPOR_30990).
2) New starting compound: Pimeloyl-CoA => 8-Amino-7-oxononanoate. Pimeloyl-CoA + L-Alanine <=> 8-Amino-7-oxononanoate + CoA + CO2 (R03210, EC 2.3.1.47). Catalysed by 8-amino-7-oxononanoate synthase: bioF.
3) 8-Amino-7-oxononanoate => 7,8-Diaminononanoate. S-Adenosyl-L-methionine + 8-Amino-7-oxononanoate <=> S-Adenosyl-4-methylthio-2-oxobutanoate + 7,8-Diaminononanoate (R03231, EC 2.6.1.62). Catalysed by adenosylmethionine---8-amino-7-oxononanoate aminotransferase: bioA (MPOR_30980).
4) 7,8-Diaminononanoate => Dethiobiotin. ATP + 7,8-Diaminononanoate + CO2 <=> ADP + Orthophosphate + Dethiobiotin (R03182, EC 6.3.3.3). Catalysed by dethiobiotin synthetase: bioD (MPOR_31000).
5) Dethiobiotin => Biotin. Dethiobiotin + Sulfur donor + 2 S-Adenosyl-L-methionine + 2 e- + 2 H+ <=> Biotin + 2 L-Methionine + 2 5'-Deoxyadenosine (R01078, EC 2.8.1.6). Catalysed by biotin synthase: bioB (MPOR_31030).

[Reaction sequence 9]
1) IMP => N6-(1,2-Dicarboxyethyl)-AMP. GTP + IMP + L-Aspartate <=> GDP + Orthophosphate + N6-(1,2-Dicarboxyethyl)-AMP (R01135, EC 6.3.4.4). Catalysed by adenylosuccinate synthase: purA (MPOR_10140).
2) N6-(1,2-Dicarboxyethyl)-AMP => AMP. N6-(1,2-Dicarboxyethyl)-AMP <=> Fumarate + AMP (R01083, EC 4.3.2.2). Catalysed by adenylosuccinate lyase: purB (MPOR_52460).
3) AMP => ADP. ATP + AMP <=> 2 ADP (R00127, EC 2.7.4.3). Catalysed by adenylate kinase: adk (MPOR_16390).
4) ADP => ATP. ATP + NDP <=> ADP + Nucleoside triphosphate (R00331, EC 2.7.4.6). Catalysed by nucleoside-diphosphate kinase: ndk.

[Reaction sequence 10]
1) Octanoyl-[acp] => [Lipoyl-carrier protein E2]-N6-octanoyl-L-lysine. Octanoyl-[acp] + Lipoyl-carrier protein E2 <=> [Lipoyl-carrier protein E2]-N6-octanoyl-L-lysine + Acyl-carrier protein (R12427, EC 2.3.1.181). Catalysed by lipoyl(octanoyl) transferase: lipB (MPOR_38860).
2) [Lipoyl-carrier protein E2]-N6-octanoyl-L-lysine => Enzyme N6-(dihydrolipoyl)lysine. [Lipoyl-carrier protein E2]-N6-octanoyl-L-lysine + [Fe-S] cluster scaffold protein carrying a [4Fe-4S]2+ cluster + 2 S-Adenosyl-L-methionine + 2 Reduced [2Fe-2S] ferredoxin + 8 H+ <=> Enzyme N6-(dihydrolipoyl)lysine + [Fe-S] cluster scaffold protein + 2 Hydrogen sulfide + 4 Fe2+ + 2 L-Methionine + 2 5'-Deoxyadenosine + 2 Oxidized [2Fe-2S] ferredoxin (R12423, EC 2.8.1.8). Catalysed by lipoyl synthase: lipA (MPOR_38870).
3) From the substrate of step 1: Octanoyl-[acp] => [Glycine cleavage system H]-N6-octanoyl-L-lysine. Octanoyl-[acp] + Glycine cleavage system H <=> [Glycine cleavage system H]-N6-octanoyl-L-lysine + Acyl-carrier protein (R12428, EC 2.3.1.181). Catalysed by lipoyl(octanoyl) transferase: lipB.
4) [Glycine cleavage system H]-N6-octanoyl-L-lysine => Dihydrolipoylprotein. [Glycine cleavage system H]-N6-octanoyl-L-lysine + [Fe-S] cluster scaffold protein carrying a [4Fe-4S]2+ cluster + 2 S-Adenosyl-L-methionine + 2 Reduced [2Fe-2S] ferredoxin + 8 H+ <=> Dihydrolipoylprotein + [Fe-S] cluster scaffold protein + 2 Hydrogen sulfide + 4 Fe2+ + 2 L-Methionine + 2 5'-Deoxyadenosine + 2 Oxidized [2Fe-2S] ferredoxin (R12424, EC 2.8.1.8). Catalysed by lipoyl synthase: lipA.

[Reaction sequence 11]
1) Uroporphyrinogen III => Precorrin 2. Reaction R03194 (cobA, hemD), as in step 6 of reaction sequence 3.
2) Precorrin 2 => Precorrin 3A. S-Adenosyl-L-methionine + Precorrin 2 <=> S-Adenosyl-L-homocysteine + Precorrin 3A + H+ (R03948, EC 2.1.1.130). Catalysed by precorrin-2 C20-methyltransferase / precorrin-3B C17-methyltransferase: MPOR_17130.
3) Precorrin 3A => Precorrin 3B. Precorrin 3A + Oxygen + NADH + H+ <=> Precorrin 3B + NAD+ + H2O (R05217, EC 1.14.13.83). Catalysed by precorrin-3B synthase: cobG (MPOR_36030).
4) Precorrin 3B => Precorrin 4. S-Adenosyl-L-methionine + Precorrin 3B <=> S-Adenosyl-L-homocysteine + Precorrin 4 (R05180, EC 2.1.1.131). Catalysed by precorrin-2 C20-methyltransferase / precorrin-3B C17-methyltransferase: MPOR_17130.
5) Precorrin 4 => Precorrin 5. S-Adenosyl-L-methionine + Precorrin 4 <=> S-Adenosyl-L-homocysteine + Precorrin 5 (R05181, EC 2.1.1.133). Catalysed by precorrin-4/cobalt-precorrin-4 C11-methyltransferase: cobM (MPOR_08780).
6) Precorrin 5 => Precorrin 6X. Precorrin 6X + Acetate + S-Adenosyl-L-homocysteine <=> Precorrin 5 + S-Adenosyl-L-methionine + H2O (R05219, EC 2.1.1.152). Catalysed by precorrin-6A synthase: MPOR_08720.
7) Precorrin 6X => Precorrin 6Y. Precorrin 6Y + NADP+ <=> Precorrin 6X + NADPH + H+ (R05150, EC 1.3.1.54). Catalysed by precorrin-6A/cobalt-precorrin-6A reductase: cobK (MPOR_08740).
8) Precorrin 6Y => Precorrin 8X. 2 S-Adenosyl-L-methionine + Precorrin 6Y <=> 2 S-Adenosyl-L-homocysteine + Precorrin 8X + CO2 (R05149, EC 2.1.1.132). Catalysed by precorrin-6B C5,15-methyltransferase / cobalt-precorrin-6B C5,C15-methyltransferase: cobL (MPOR_36070).
9) Precorrin 8X <=> Hydrogenobyrinate (R05177, EC 5.4.99.61). Catalysed by precorrin-8X/cobalt-precorrin-8 methylmutase: cobH (MPOR_36040).
10) Hydrogenobyrinate => Hydrogenobyrinate a,c diamide. Hydrogenobyrinate + 2 L-Glutamine + 2 ATP + 2 H2O <=> Hydrogenobyrinate a,c diamide + 2 Orthophosphate + 2 L-Glutamate + 2 ADP (R05224, EC 6.3.5.9). Catalysed by cobyrinic acid a,c-diamide synthase: cobB_1 (MPOR_26290).
11) Hydrogenobyrinate a,c diamide => Cob(II)yrinate a,c diamide. Hydrogenobyrinate a,c diamide + Cobalt ion + ATP + H2O <=> Cob(II)yrinate a,c diamide + Orthophosphate + ADP + H+ (R05227, EC 6.6.1.2). Catalysed by cobaltochelatase CobN: cobN (MPOR_36020).

[Reaction sequence 12 (genes listed for only part of it)]
1) L-Glutamate => L-Glutamyl-tRNA(Glu). tRNA(Glu) + L-Glutamate + ATP <=> L-Glutamyl-tRNA(Glu) + Diphosphate + AMP (R05578, EC 6.1.1.17). Catalysed by glutamyl-tRNA synthetase: gltX_1 (MPOR_01790), gltX_2 (MPOR_24670).
2) L-Glutamyl-tRNA(Glu) => (S)-4-Amino-5-oxopentanoate. Reaction R04109 (hemA), as in step 1 of reaction sequence 2.
3) (S)-4-Amino-5-oxopentanoate => 5-Aminolevulinate. Reaction R02272 (hemL), as in step 2 of reaction sequence 2.
4) 5-Aminolevulinate => Porphobilinogen. Reaction R00036 (hemB), as in step 3 of reaction sequence 2.
5) Porphobilinogen => Hydroxymethylbilane. Reaction R00084 (hemC), as in step 4 of reaction sequence 2.
6) Hydroxymethylbilane => Uroporphyrinogen III. Reaction R03165 (MPOR_08320, hemD), as in step 5 of reaction sequence 2.
7) Uroporphyrinogen III => Coproporphyrinogen III. Reaction R03197 (hemE), as in step 6 of reaction sequence 2.
8) Coproporphyrinogen III => Protoporphyrinogen IX. Reaction R03220 or R06895. No gene is listed for this step.
9) Protoporphyrinogen IX => Protoporphyrin. Protoporphyrinogen IX + 3 Oxygen <=> Protoporphyrin + 3 Hydrogen peroxide (R03222, EC 1.3.3.4). Catalysed by protoporphyrinogen/coproporphyrinogen III oxidase: hemG_2. Alternatively: Protoporphyrinogen IX + 3 Quinone <=> Protoporphyrin + 3 Hydroquinone (R09489, EC 1.3.5.3). Catalysed by menaquinone-dependent protoporphyrinogen oxidase: hemG_1 (MPOR_21640).
10) Protoporphyrin => Heme. Protoporphyrin + Fe2+ <=> Heme + 2 H+ (R00310, EC 4.98.1.1). Catalysed by protoporphyrin/coproporphyrin ferrochelatase: hemH.

[Reaction sequence 13 (genes listed for only part of it)]
1) GTP => 2,5-Diamino-6-(5-phospho-D-ribosylamino)pyrimidin-4(3H)-one. GTP + 4 H2O <=> Formate + 2,5-Diamino-6-(5-phospho-D-ribosylamino)pyrimidin-4(3H)-one + 2 Orthophosphate (R00425, EC 3.5.4.25). Catalysed by 3,4-dihydroxy 2-butanone 4-phosphate synthase / GTP cyclohydrolase II: ribBA (MPOR_30140).
2) 2,5-Diamino-6-(5-phospho-D-ribosylamino)pyrimidin-4(3H)-one => 5-Amino-6-(5'-phosphoribosylamino)uracil. 2,5-Diamino-6-(5-phospho-D-ribosylamino)pyrimidin-4(3H)-one + H2O <=> 5-Amino-6-(5'-phosphoribosylamino)uracil + Ammonia (R03459, EC 3.5.4.26). Catalysed by diaminohydroxyphosphoribosylaminopyrimidine deaminase / 5-amino-6-(5-phosphoribosylamino)uracil reductase: ribD (MPOR_30090).
3) 5-Amino-6-(5'-phosphoribosylamino)uracil => 5-Amino-6-(5'-phospho-D-ribitylamino)uracil. 5-Amino-6-(5'-phospho-D-ribitylamino)uracil + NADP+ <=> 5-Amino-6-(5'-phosphoribosylamino)uracil + NADPH + H+ (R03458, EC 1.1.1.193). Catalysed by diaminohydroxyphosphoribosylaminopyrimidine deaminase / 5-amino-6-(5-phosphoribosylamino)uracil reductase: ribD.
4) 5-Amino-6-(5'-phospho-D-ribitylamino)uracil => 5-Amino-6-(1-D-ribitylamino)uracil. Reaction R07280. No gene is listed for this step.
5) New starting compound: D-Ribulose 5-phosphate => L-3,4-Dihydroxybutan-2-one 4-phosphate. D-Ribulose 5-phosphate <=> L-3,4-Dihydroxybutan-2-one 4-phosphate + Formate (R07281, EC 4.1.99.12). Catalysed by 3,4-dihydroxy 2-butanone 4-phosphate synthase / GTP cyclohydrolase II: ribBA.

This pathway is Biosynthesis of cofactors - Mycolicibacterium poriferae.
KEGG pathway mpof01240
Class: Pathway map
